AGORA 1.03 Bacillus pumilus ATCC 7061: Unassigned
Organism: Bacillus pumilus ATCC 7061
6 reactions and 6 genes.

reaction | equation | compartment | EC | gene rule | PMID
Propanoate:CoA ligase (AMP-forming) irreversible | ATP + H+ + propionate => Propinol adenylate + Diphosphate | cytosol | - | g.2139.peg.3375 | -
Propinol Adenylate:Coa Ligase (AMP-Forming) Ec:6.2.1.17 Ec:6.2.1.1 | Propinol adenylate + CoA <=> AMP + H+ + Propanoyl-CoA | cytosol | - | g.2139.peg.3375 | -
D-Glyceraldehyde:NAD+ Oxidoreductase Ec:1.2.1.3 | D-Glyceraldehyde + H2O + NAD+ <=> D-glycerate + 2 H+ + NADH | cytosol | - | g.2139.peg.1364 or g.2139.peg.2976 or g.2139.peg.2118 | -
ATP:(R)-Glycerate 3-Phosphotransferase Ec:2.7.1.31 | ATP + D-glycerate => 3-Phospho-D-glycerate + ADP + H+ | cytosol | - | g.2139.peg.1623 | -
Isocitrate:NADP+ Oxidoreductase (Decarboxylating) Ec:1.1.1.42 | Isocitrate + NADP+ <=> oxalatosuccinate(3-) + H+ + NADPH | cytosol | 1.1.1.42 | g.2139.peg.2845 | -
Oxalosuccinate:NADP+ Oxidoreductase (Decarboxylating) Ec:1.1.1.42 | oxalatosuccinate(3-) + H+ => 2-Oxoglutarate + CO2 | cytosol | 1.1.1.42 | g.2139.peg.2845 | -